Lactobacillus farraginis DSM 18382 = JCM 14108 (Tjmoutinho/Lactobacillus), a genome-scale metabolic model of Lentilactobacillus farraginis DSM 18382 = JCM 14108: subsystems with one or two reactions
The model file names no subsystems; reactions are grouped by the subsystem or pathway that their identifiers have in BiGG, VMH, KEGG or MetaCyc, so a group may be only a fragment of its pathway.

1. (S)-3-Hydroxybutanoyl-CoA:NADP+ oxidoreductase, EC 1.1.1.157
   NADP + (S)-3-Hydroxybutyryl-CoA <=> NADPH + H+ + Acetoacetyl-CoA  (cytosol)
   Genes: 1423743_._5_._peg_._2704 or 1423743_._5_._peg_._2704
2. 4-Carboxymuconolactone carboxy-lyase, EC 4.1.1.44
   H+ + 4-Carboxymuconolactone => CO2 + 3-oxoadipate-enol-lactone  (cytosol)
   Genes: 1423743_._5_._peg_._1077
Subsystem: Benzoate degradation

1. trans-2-Methyl-5-isopropylhexa-2,5-dienal dehydrogenase, EC 1.2.1.-
   H2O + NAD + trans-2-Methyl-5-isopropylhexa-2,5-dienal <=> NADH + 2 H+ + trans-2-Methyl-5-isopropylhexa-2,5-dienoic acid  (cytosol)
   Genes: 1423743_._5_._peg_._1743
2. cis-2-Methyl-5-isopropylhexa-2,5-dienal dehydrogenase, EC 1.2.1.-
   H2O + NAD + cis-2-Methyl-5-isopropylhexa-2,5-dienal <=> NADH + 2 H+ + cis-2-Methyl-5-isopropylhexa-2,5-dienoic acid  (cytosol)
   Genes: 1423743_._5_._peg_._1743
Subsystem: Limonene and pinene degradation

1. S-ribosylhomocysteine lyase, EC 4.4.1.21
   S-Ribosylhomocysteine => Homocysteine + 4-5-dihydroxy-2-3-pentanedione  (cytosol)
   Genes: 1423743_._5_._peg_._2936
Subsystem: S-adenosyl-L-methionine cycle I

1. ATP:D-fructose-6-phosphate 1-phosphotransferase, EC 2.7.1.11
   ATP + D-fructose-6-phosphate <=> ADP + H+ + D-fructose-1,6-bisphosphate  (cytosol)
   Genes: 1423743_._5_._peg_._2395 or 1423743_._5_._peg_._869
2. D-Fructose-1,6-bisphosphate 1-phosphohydrolase, EC 3.1.3.11
   H2O + D-fructose-1,6-bisphosphate => Phosphate + D-fructose-6-phosphate  (cytosol)
   Genes: 1423743_._5_._peg_._1901
Subsystem: Methane metabolism

1. Spermidine:putrescine 4-aminobutyltransferase (propane-1,3-diamine-forming), EC 2.5.1.44, 2.5.1.45
   Putrescine + Spermidine <=> 1,3-Propanediamine + Homospermidine  (cytosol)
   Genes: 1423743_._5_._peg_._1357 or 1423743_._5_._peg_._730
Subsystem: homospermidine biosynthesis

1. diphosphate phosphohydrolase, EC 3.6.1.1
   H2O + PPi => 2 Phosphate + H+  (cytosol)
   Genes: 1423743_._5_._peg_._2476
Subsystem: (aminomethyl)phosphonate degradation

1. Putrescine:putrescine 4-aminobutyltransferase (ammonia-forming), EC 2.5.1.44
   2 Putrescine <=> NH3 + Homospermidine  (cytosol)
   Genes: 1423743_._5_._peg_._1357 or 1423743_._5_._peg_._730
Subsystem: Tropane, piperidine and pyridine alkaloid biosynthesis

1. CTP:ethanolamine-phosphate cytidylyltransferase, EC 2.7.7.14
   CTP + Ciliatine <=> PPi + H+ + CMPciliatine  (cytosol)
   Genes: 1423743_._5_._peg_._947
Subsystem: Phosphonate and phosphinate metabolism

1. galactarate hydro-lyase (5-dehydro-4-deoxy-D-glucarate-forming), EC 4.2.1.42
   D-Mucic acid => H2O + 5-Dehydro-4-deoxy-D-glucarate  (cytosol)
   Genes: 1423743_._5_._peg_._1352
2. rxn07493, EC 2.7.7.-, 2.7.7.69
   Phosphate + H+ + GDP-L-galactose <=> GDP + L-Galactose 1-phosphate  (cytosol)
   Genes: 1423743_._5_._peg_._481
Subsystem: Ascorbate and aldarate metabolism

1. ATP:acetate phosphotransferase, EC 2.7.2.1, 2.7.2.15
   ATP + Acetate <=> ADP + Acetylphosphate  (cytosol)
   Genes: 1423743_._5_._peg_._2085 or 1423743_._5_._peg_._2265
2. acetyl-CoA:phosphate acetyltransferase, EC 2.3.1.8
   Phosphate + Acetyl-CoA <=> CoA + Acetylphosphate  (cytosol)
   Genes: 1423743_._5_._peg_._325
Subsystem: Taurine and hypotaurine metabolism

1. 1D-myo-Inositol 1-phosphate phosphohydrolase, EC 3.1.3.25
   H2O + Inositol 1-phosphate => Phosphate + L-Inositol  (cytosol)
   Genes: 1423743_._5_._peg_._1933
2. 1D-myo-Inositol 4-phosphate phosphohydrolase, EC 3.1.3.25
   H2O + Inositol 4-phosphate => Phosphate + L-Inositol  (cytosol)
   Genes: 1423743_._5_._peg_._1933
Subsystem: Inositol phosphate metabolism

1. N-(D-1-carboxyethyl)-beta-alanine:NAD+ oxidoreductase (beta-alanine-forming), EC 1.5.1.26
   H2O + NAD + beta-Alanopine <=> NADH + Pyruvate + H+ + beta-Alanine  (cytosol)
   Genes: 1423743_._5_._peg_._478
Subsystem: pyruvate fermentation to opines

1. L-Citrulline N5-carbamoyldihydrolase, EC 3.5.1.20
   H2O + 2 H+ + Citrulline <=> CO2 + NH3 + Ornithine  (cytosol)
   Genes: 1423743_._5_._peg_._1238 or 1423743_._5_._peg_._1818 or 1423743_._5_._peg_._2765
Subsystem: L-proline biosynthesis II (from arginine)

1. UDP-N-acetyl-D-mannosamine:N-acetyl-beta-D-glucosaminyldiphosphoundecaprenol beta-1,4-N-acetylmannosaminyltransferase, EC 2.4.1.187
   UDP-N-acetyl-D-mannosamine + Undecaprenyl diphospho N-acetyl-glucosamine <=> UDP + N-Acetyl-beta-D-mannosaminyl-1,4-N-acetyl-D- glucosaminyldiphosphoundecaprenol  (cytosol)
   Genes: 1423743_._5_._peg_._2197
Subsystem: poly(ribitol phosphate) wall teichoic acid biosynthesis I (B. subtilis)

1. rxn07312, EC 2.1.1.41
   S-Adenosyl-L-methionine + Cycloartenol <=> S-Adenosyl-homocysteine + H+ + 24-Methylenecycloartanol  (cytosol)
   Genes: 1423743_._5_._peg_._479
2. S-Adenosyl-L-methionine:zymosterol C-methyltransferase, EC 2.1.1.41
   S-Adenosyl-L-methionine + Zymosterol <=> S-Adenosyl-homocysteine + H+ + Fecosterol  (cytosol)
   Genes: 1423743_._5_._peg_._479
Subsystem: Steroid biosynthesis

1. Sphingomyelin cholinephosphohydrolase, EC 3.1.4.12
   H2O + Sphingomyelin <=> H+ + Ceramide + Phosphocholine  (cytosol)
   Genes: 1423743_._5_._peg_._855
2. Acylneuraminyl hydrolase, EC 3.2.1.18
   Neu5Ac + Cerebroside <=> H2O + GM4  (cytosol)
   Genes: 1423743_._5_._peg_._104
Subsystem: Sphingolipid metabolism

1. sucrose:sucrose 1'-beta-D-fructosyltransferase, EC 2.4.1.99
   2 Sucrose <=> D-Glucose + 1F-beta-D-Fructosylsucrose  (cytosol)
   Genes: 1423743_._5_._peg_._1620 or 1423743_._5_._peg_._2198
Subsystem: fructan biosynthesis

1. glycerol transport in/out via diffusion reversible
   Glycerol [cytosol] <=> Glycerol [extracellular]
   Genes: 1423743_._5_._peg_._1359
Subsystem: glycerol degradation I

1. ATP:3'-dephospho-CoA 5-triphosphoribosyltransferase, EC 2.4.2.52, 2.7.8.25
   ATP + Dephospho-CoA <=> Adenine + 2'-(5''-triphosphoribosyl)-3'-dephospho-CoA  (cytosol)
   Genes: 1423743_._5_._peg_._2360
Subsystem: citrate lyase activation

1. rxn03762, EC 2.5.1.66
   L-Arginine + Glyceraldehyde3-phosphate <=> Phosphate + H+ + L-N2-(2-Carboxyethyl)arginine  (cytosol)
   Genes: 1423743_._5_._peg_._2349 or 1423743_._5_._peg_._2560
Subsystem: Clavulanic acid biosynthesis

1. Acylamide aminohydrolase, EC 3.5.1.4
   H2O + Benzamide => NH3 + Benzoate  (cytosol)
   Genes: 1423743_._5_._peg_._1574
2. 4-Nitrophenyl phosphate phosphohydrolase, EC 3.1.3.1, 3.1.3.2, 3.1.3.41
   H2O + 4-Nitrophenyl phosphate => Phosphate + PNP  (cytosol)
   Genes: 1423743_._5_._peg_._775
Subsystem: Aminobenzoate degradation

1. (S)-3-Hydroxybutanoyl-CoA:NADP+ oxidoreductase, EC 1.1.1.157, 1.1.1.36
   NADP + 3-Hydroxybutanoyl-CoA <=> NADPH + 2 H+ + Acetoacetyl-CoA  (cytosol)
   Genes: 1423743_._5_._peg_._2704
Subsystem: acetyl-CoA fermentation to butanoate II

1. acetyl-CoA:acetoacetyl-CoA C-acetyltransferase (thioester-hydrolysing, carboxymethyl-forming), EC 2.3.3.10, 4.1.3.5
   H2O + Acetyl-CoA + Acetoacetyl-CoA => CoA + H+ + HMG-CoA  (cytosol)
   Genes: 1423743_._5_._peg_._2257
Subsystem: Synthesis and degradation of ketone bodies

1. D-glucose transport in via proton symport
   D-Glucose [extracellular] + H+ [extracellular] <=> D-Glucose [cytosol] + H+ [cytosol]
   Genes: 1423743_._5_._peg_._1222 or 1423743_._5_._peg_._204
Subsystem: 1,3-propanediol biosynthesis (engineered)

1. Glutathione: 15-HPETE oxidoreductase, EC 1.11.1.9
   2 GSH + 15(S)-HPETE <=> H2O + Oxidized glutathione + 15(S)-HETE  (cytosol)
   Genes: 1423743_._5_._peg_._171
2. Glutathione: 5-HPETE oxidoreductase, EC 1.11.1.9
   2 GSH + 5(S)-HPETE <=> H2O + Oxidized glutathione + 5-HETE  (cytosol)
   Genes: 1423743_._5_._peg_._171
Subsystem: Arachidonic acid metabolism

1. ATP:lipoate adenylyltransferase, EC 2.7.7.63
   ATP + Lipoate <=> PPi + Lipoyl-AMP  (cytosol)
   Genes: 1423743_._5_._peg_._1123 or 1423743_._5_._peg_._1221 or 1423743_._5_._peg_._174 or 1423743_._5_._peg_._1812 or 1423743_._5_._peg_._2069 or 1423743_._5_._peg_._714
Subsystem: Lipoic acid metabolism

1. rxn03921, EC 1.2.1.-
   H2O + NAD + 1-Hydroxy-2-naphthaldehyde <=> NADH + 2 H+ + 1-Hydroxy-2-naphthoate  (cytosol)
   Genes: 1423743_._5_._peg_._1743
2. 2-formylbenzoate:NAD+ oxidoreductase, EC 1.2.1.78
   H2O + NAD + o-Formylbenzoic acid <=> NADH + 2 H+ + Phthalate  (cytosol)
   Genes: 1423743_._5_._peg_._1743
Subsystem: Polycyclic aromatic hydrocarbon degradation

1. trans-3-Chloro-2-propene-1-ol:NAD+ oxidoreductase, EC 1.1.1.1
   NAD + trans-3-Chloro-2-propene-1-ol <=> NADH + H+ + 3-Chloroallyl aldehyde  (cytosol)
   Genes: 1423743_._5_._peg_._2059 or 1423743_._5_._peg_._341 or 1423743_._5_._peg_._645 or 1423743_._5_._peg_._954
2. cis-3-Chloro-2-propene-1-ol:NAD+ oxidoreductase, EC 1.1.1.1
   NAD + cis-3-Chloro-2-propene-1-ol <=> NADH + H+ + cis-3-Chloroallyl aldehyde  (cytosol)
   Genes: 1423743_._5_._peg_._2059 or 1423743_._5_._peg_._341 or 1423743_._5_._peg_._645 or 1423743_._5_._peg_._954
Subsystem: Chloroalkane and chloroalkene degradation

1. S-Adenosyl-L-methionine:5,7,4'-trihydroxyflavone 4'-O-methyltransferase, EC 2.1.1.75
   S-Adenosyl-L-methionine + Apigenin <=> S-Adenosyl-homocysteine + H+ + Acacetin  (cytosol)
   Genes: 1423743_._5_._peg_._1082
Subsystem: Flavone and flavonol biosynthesis

1. Sedoheptulose 1,7-bisphosphate 1-phosphohydrolase, EC 3.1.3.11, 3.1.3.37
   H2O + Sedoheptulose 1,7-bisphosphate => Phosphate + Sedoheptulose7-phosphate  (cytosol)
   Genes: 1423743_._5_._peg_._1901
2. D-fructose-6-phosphate D-erythrose-4-phosphate-lyase (adding phosphate; acetyl-phosphate-forming), EC 4.1.2.22
   Phosphate + D-fructose-6-phosphate => H2O + Acetylphosphate + D-Erythrose4-phosphate  (cytosol)
   Genes: 1423743_._5_._peg_._2065 or 1423743_._5_._peg_._269 or 1423743_._5_._peg_._622
Subsystem: Carbon fixation in photosynthetic organisms

1. Farnesyl diphosphate:Isopentenyl diphosphate farnesyl cistransferase, EC 2.5.1.-
   Isopentenyldiphosphate + Farnesyldiphosphate => PPi + H+ + trans,trans,cis-Geranylgeranyl diphosphate  (cytosol)
   Genes: 1423743_._5_._peg_._2243
Subsystem: rubber biosynthesis

1. nitrite:NADP+ oxidoreductase, EC 1.7.1.2, 1.7.1.3
   H2O + NADP + Nitrite <=> NADPH + H+ + Nitrate  (cytosol)
   Genes: 1423743_._5_._peg_._2776
Subsystem: Nitrogen metabolism

1. dimethylallyl-diphosphate:leachianone-G 2''-dimethylallyltransferase, EC 2.5.1.71
   DMAPP + Leachianone G <=> PPi + H+ + Sophoraflavanone G  (cytosol)
   Genes: 1423743_._5_._peg_._978
Subsystem: sophoraflavanone G biosynthesis

1. rxn11040, EC 1.1.1.343, 1.1.1.44
   NAD + 6-Phospho-D-gluconate <=> NADH + CO2 + D-Ribulose5-phosphate  (cytosol)
   Genes: 1423743_._5_._peg_._2083 or 1423743_._5_._peg_._517
Subsystem: heterolactic fermentation

1. F(1)-ATPase, EC 3.6.3.14, 7.1.2.2
   ADP [cytosol] + Phosphate [cytosol] + 4 H+ [extracellular] <=> H2O [cytosol] + ATP [cytosol] + 3 H+ [cytosol]
   Genes: 1423743_._5_._peg_._2352 and 1423743_._5_._peg_._2353 and 1423743_._5_._peg_._2354 and 1423743_._5_._peg_._2355
Subsystem: ATP biosynthesis

1. alanine racemase, EC 5.1.1.1
   L-Alanine <=> D-Alanine  (cytosol)
   Genes: 1423743_._5_._peg_._2569 or 1423743_._5_._peg_._2373
2. D-AlanineD-Alanine ligase (ADP-forming), EC 6.3.2.4
   ATP + 2 D-Alanine => ADP + Phosphate + H+ + Ala-Ala  (cytosol)
Subsystem: D-Alanine metabolism

1. Cyclohexylamine:oxygen oxidoreductase (deaminating), EC 1.4.3.12
   H2O + O2 + Cyclohexanamine <=> NH3 + H2O2 + Cyclohexanone  (cytosol)
   Genes: 1423743_._5_._peg_._1326
Subsystem: Caprolactam degradation

1. CTP:3-deoxy-D-manno-octulosonate cytidylyltransferase, EC 2.7.7.38
   CTP + KDO => PPi + H+ + CMP-KDO  (cytosol)
   Genes: 1423743_._5_._peg_._2242
Subsystem: Lipopolysaccharide biosynthesis

1. D-lactate dehydrogenase, EC 1.1.-.-, 1.1.2.4, 1.1.5.-
   D-Lactate + Ubiquinone-8 => Pyruvate + Ubiquinol-8  (cytosol)
   Genes: 1423743_._5_._peg_._1479 or 1423743_._5_._peg_._176 or 1423743_._5_._peg_._2040 or 1423743_._5_._peg_._2250
Subsystem: superpathway of methylglyoxal degradation

1. dihydronicotinamide adenine dinucleotide-coenzyme Q reductase, EC 1.6.5.2, 1.6.5.3, 1.6.5.9
   NADH + H+ + Ubiquinone-8 => NAD + Ubiquinol-8  (cytosol)
   Genes: 1423743_._5_._peg_._78
Subsystem: aerobic respiration I (cytochrome c)

1. 2'-hydroxybiphenyl-2-sulfinate sulfohydrolase, EC 3.13.1.3
   H2O + 2'-Hydroxybiphenyl-2-sulfinate <=> Sulfite + 2-Biphenylol  (cytosol)
   Genes: 1423743_._5_._peg_._2781
Subsystem: dibenzothiophene desulfurization

1. (3S)-3-Hydroxyacyl-CoA:NAD+ oxidoreductase, EC 1.1.1.35
   NAD + (Hydroxymethylphenyl)succinyl-CoA <=> NADH + H+ + Benzoylsuccinyl-CoA  (cytosol)
   Genes: 1423743_._5_._peg_._2704
Subsystem: Toluene degradation

1. violaxanthin-neoxanthin isomerase (epoxide-opening), EC 5.3.99.9
   Violaxanthin <=> Neoxanthin  (cytosol)
   Genes: 1423743_._5_._peg_._1440 or 1423743_._5_._peg_._2214
2. violaxanthin-neoxanthin isomerase (epoxide-opening), EC 5.3.99.9
   9'-cis-Neoxanthin <=> 9-cis-Violaxanthin  (cytosol)
   Genes: 1423743_._5_._peg_._1440 or 1423743_._5_._peg_._2214
Subsystem: Carotenoid biosynthesis

1. (Z)-phenylacetaldehyde-oxime hydro-lyase, EC 4.99.1.7
   (Z)-Phenylacetaldehyde oxime <=> H2O + Benzyl cyanide  (cytosol)
   Genes: 1423743_._5_._peg_._2569
Subsystem: Cyanoamino acid metabolism

1. geranylgeranyl-diphosphate:isopentenyl-diphosphate transtransferase, EC 2.5.1.81
   Isopentenyldiphosphate + Geranylgeranyl diphosphate => PPi + H+ + pendp  (cytosol)
   Genes: 1423743_._5_._peg_._2534
Subsystem: ophiobolin F biosynthesis

1. Trichloroethanol:NAD+ oxidoreductase, EC 1.1.1.1
   NADH + H+ + Chloral hydrate <=> H2O + NAD + Trichloroethanol  (cytosol)
   Genes: 1423743_._5_._peg_._2059 or 1423743_._5_._peg_._341 or 1423743_._5_._peg_._645 or 1423743_._5_._peg_._954
Subsystem: Metabolism of xenobiotics by cytochrome P450

1. CMP-N-acetylneuraminate:alpha-N-acetylneuraminyl-2,3-beta-D-galactoside alpha-2,8-N-acetylneuraminyltransferase, EC 2.4.99.8
   CMP-N-acetylneuraminate + GM3 <=> CMP + H+ + GD3  (cytosol)
   Genes: 1423743_._5_._peg_._1000
Subsystem: Glycosphingolipid biosynthesis - ganglio series

1. S-methylmethionine homocysteine transmethylase, EC 2.1.1.10
   Homocysteine + S-Methyl-L-methionine <=> 2 L-Methionine + H+  (cytosol)
   Genes: 1423743_._5_._peg_._2712
Subsystem: L-methionine salvage from L-homocysteine

1. 2-Isopentenyl-diphosphate:ATP delta2-isopentenyltransferase, EC 2.5.1.-, 2.5.1.112
   ATP + DMAPP <=> PPi + H+ + Isopentenyl-ATP  (cytosol)
   Genes: 1423743_._5_._peg_._430
2. 2-Isopentenyl-diphosphate:ADP delta2-isopentenyltransferase, EC 2.5.1.-, 2.5.1.112
   ADP + DMAPP <=> PPi + H+ + Isopentenyl-ADP  (cytosol)
   Genes: 1423743_._5_._peg_._430
Subsystem: Zeatin biosynthesis

1. rxn04658, EC 1.2.1.-
   NADPH + H+ + N2-Acetyl-L-aminoadipyl-delta-phosphate => NADP + Phosphate + N2-Acetyl-L-aminoadipate semialdehyde  (cytosol)
   Genes: 1423743_._5_._peg_._1743
Subsystem: L-lysine biosynthesis V

1. (2E,6E)-farnesyl-diphosphate lyase [(3E,6E)-alpha-farnesene-forming], EC 4.2.3.46
   Farnesyldiphosphate <=> PPi + H+ + alpha-Farnesene  (cytosol)
   Genes: 1423743_._5_._peg_._210
Subsystem: Sesquiterpenoid and triterpenoid biosynthesis

1. 2-Oxoglutarate dehydrogenase complex, EC 1.2.1.M9, 1.2.4.2, 1.8.1.4
   NAD + CoA + 2-Oxoglutarate <=> NADH + CO2 + Succinyl-CoA  (cytosol)
   Genes: 1423743_._5_._peg_._383
Subsystem: superpathway of cytosolic glycolysis (plants), pyruvate dehydrogenase and TCA cycle

1. 5-fluorouridine monophosphate:diphosphate phospho-alpha-D-ribosyl-transferase, EC 2.4.2.10
   PRPP + 5-FU <=> PPi + 5-Fluorouridine monophosphate  (cytosol)
   Genes: 1423743_._5_._peg_._685
2. 5'-deoxy-5-fluorocytidine aminohydrolase, EC 3.5.4.5
   H2O + H+ + 5'-Deoxy-5-fluorocytidine <=> NH3 + Doxifluridine  (cytosol)
   Genes: 1423743_._5_._peg_._997
Subsystem: Drug metabolism - other enzymes

1. AMID5, EC 3.5.1.4
   H2O + Acrylamide => NH3 + Acrylate  (cytosol)
   Genes: 1423743_._5_._peg_._1574
Subsystem: Styrene degradation

1. methyloxaloacetate carboxy-lyase (2-oxobutanoate-forming), EC 4.1.1.3
   CO2 + 2-Oxobutyrate <=> H+ + Methyloxaloacetate  (cytosol)
   Genes: 1423743_._5_._peg_._459
2. (3S)-citramalyl-CoA hydro-lyase (itaconyl-CoA-forming), EC 4.2.1.56
   L-Citramalyl-CoA <=> H2O + Itaconyl-CoA  (cytosol)
   Genes: 1423743_._5_._peg_._1228
Subsystem: C5-Branched dibasic acid metabolism

1. 4-Hydroxyphenylpyruvate:oxygen oxidoreductase (decarboxylating), EC 1.2.3.13
   O2 + 2 p-hydroxyphenylpyruvate <=> 2 CO2 + 2 4-Hydroxyphenylacetate  (cytosol)
   Genes: 1423743_._5_._peg_._592 or 1423743_._5_._peg_._615
2. 3,4-Dihydroxyphenylethyleneglycol:NAD+ oxidoreductase, EC 1.1.1.1
   NAD + 3,4-Dihydroxyphenylethyleneglycol <=> NADH + H+ + 3,4-Dihydroxymandelaldehyde  (cytosol)
   Genes: 1423743_._5_._peg_._2059 or 1423743_._5_._peg_._341 or 1423743_._5_._peg_._645 or 1423743_._5_._peg_._954
Subsystem: Tyrosine metabolism

1. ATP:Sedoheptulose 7-phosphate 1-phosphotransferase, EC 2.7.1.11
   ATP + Sedoheptulose7-phosphate <=> ADP + H+ + Sedoheptulose 1,7-bisphosphate  (cytosol)
   Genes: 1423743_._5_._peg_._2395 or 1423743_._5_._peg_._869
Subsystem: sedoheptulose bisphosphate bypass

1. D-glucose-6-phosphate:NADP+ 1-oxidoreductase, EC 1.1.1.363, 1.1.1.49
   NADP + D-glucose-6-phosphate <=> NADPH + H+ + 6-phospho-D-glucono-1-5-lactone  (cytosol)
   Genes: 1423743_._5_._peg_._518
Subsystem: pentose phosphate pathway (oxidative branch) I

1. D-Arabinonate hydro-lyase, EC 4.2.1.5
   D-Arabinonate <=> H2O + 2-Dehydro-3-deoxy-D-xylonate  (cytosol)
   Genes: 1423743_._5_._peg_._228
Subsystem: superpathway of pentose and pentitol degradation

1. (S)-3-methyl-2-oxopentanoate:NAD+ 2-oxidoreductase (CoA-methylbutanoylating), EC 1.2.1.-, 1.2.1.25
   NAD + CoA + 3MOP => NADH + CO2 + 2-Methylbutyryl-CoA  (cytosol)
Subsystem: L-isoleucine degradation I

1. ketol-acid reductoisomerase (2-Acetolactate), EC 1.1.1.86
   NADPH + H+ + 2-Aceto-2-hydroxybutanoate => NADP + 2,3-Dihydroxy-3-methylvalerate  (cytosol)
Subsystem: superpathway of branched chain amino acid biosynthesis

1. UDP-N-acetyl-D-glucosamine:undecaprenyl-phosphate N-acetyl-D-glucosamine phosphotransferase, EC 2.7.8.33
   UDP-N-acetylglucosamine + Undecaprenylphosphate => UMP + Undecaprenyl diphospho N-acetyl-glucosamine  (cytosol)
Subsystem: enterobacterial common antigen biosynthesis

1. 4-methyl-2-oxopentanoate:NAD+ oxidoreductase (CoA-mehtylpropanoylating), EC 1.2.1.25
   NAD + CoA + 4MOP => NADH + CO2 + Isovaleryl-CoA  (cytosol)
Subsystem: L-leucine degradation I